One subsystem of AGORA2 Escherichia coli O157 H7 str Sakai, a genome-scale metabolic model of Escherichia coli O157 H7 str Sakai, version 2.01: 14 reactions and 15 genes.

1. 4-amino-5-hydroxymethyl-2-methylpyrimidine synthetase
   5-amino-1-(5-phospho-D-ribosyl)imidazole + H2O -> 4-Amino-5-hydroxymethyl-2-methylpyrimidine + glycolaldehyde + 0.5 O2 + phosphate  (cytosol)
   Genes: 386585.9.peg.5142

2. hydroxymethylpyrimidine kinase (ATP), EC 2.7.1.49
   4-Amino-5-hydroxymethyl-2-methylpyrimidine + ATP -> 4-Amino-2-methyl-5-phosphomethylpyrimidine + ADP + H+  (cytosol)
   Genes: 386585.9.peg.3038

3. phosphomethylpyrimidine kinase, EC 2.7.4.7
   4-Amino-2-methyl-5-phosphomethylpyrimidine + ATP -> 2-Methyl-4-amino-5-hydroxymethylpyrimidine diphosphate + ADP  (cytosol)
   Genes: 386585.9.3038_18.peg

4. thiamine-phosphate diphosphorylase, EC 2.5.1.3
   2-Methyl-4-amino-5-hydroxymethylpyrimidine diphosphate + 4-Methyl-5-(2-phosphoethyl)-thiazole + H+ -> Diphosphate + Thiamin monophosphate  (cytosol)
   Genes: 386585.9.peg.5141

5. Thiamin Phosphatase, EC 3.1.3.1, 3.1.3.100, 3.1.3.2
   H2O + Thiamin monophosphate -> phosphate + Thiamin  (cytosol)

6. thiamine kinase, EC 2.7.1.89
   ATP + Thiamin -> ADP + H+ + Thiamin monophosphate  (cytosol)
   Genes: 386585.9.peg.1585

7. thiamine-phosphate kinase, EC 2.7.4.16
   ATP + Thiamin monophosphate -> ADP + Thiamine diphosphate  (cytosol)
   Genes: 386585.9.peg.570

8. Thiamine-phosphate diphosphorylase
   2-Methyl-4-amino-5-hydroxymethylpyrimidine diphosphate + 4-Methyl-5-[2-(phosphonooxy)ethyl]-1,3-thiazole-2-carboxylate + 2 H+ <-> CO2 + Diphosphate + Thiamin monophosphate  (cytosol)
   Genes: 386585.9.5141_5.peg

9. 4-amino-2-methyl-5-phosphomethylpyrimidine synthetase
   5-amino-1-(5-phospho-D-ribosyl)imidazole + H2O + NAD+ -> 4-Amino-2-methyl-5-phosphomethylpyrimidine + 2 Formate + 3 H+ + NADH  (cytosol)
   Genes: 386585.9.peg.5142

10. 4-amino-2-methyl-5-phosphomethylpyrimidine synthetase
   5-amino-1-(5-phospho-D-ribosyl)imidazole + S-Adenosyl-L-methionine -> 4-Amino-2-methyl-5-phosphomethylpyrimidine + carbon monoxide + 5-Deoxyadenosine + Formate + 2 H+ + L-methionine  (cytosol)
   Genes: 386585.9.5142_16.peg

11. hydroxyethylthiazole kinase, EC 2.7.1.50
   4-Methyl-5-(2-hydroxyethyl)-thiazole + ATP -> 4-Methyl-5-(2-phosphoethyl)-thiazole + ADP + H+  (cytosol)
   Genes: 386585.9.peg.3039

12. tRNA uracil 4-sulfurtransferase
   Adenylyl-[ThiS protein] + S-sulfanylcysteine-[IscS protein] + NADPH <-> AMP + HS-[IscS protein] + NADP+ + Thiocarboxy-[ThiS protein]  (cytosol)
   Genes: 386585.9.578_15.peg

13. Thiazole synthase
   1-deoxy-D-xylulose 5-phosphate + Iminoglycine + Thiocarboxy-[ThiS protein] <-> 2-[(2R,5Z)-2-Carboxy-4-methylthiazol-5(2H)-ylidene]ethyl phosphate + 2 H2O + H+ + [ThiS protein]  (cytosol)
   Genes: 386585.9.5138.peg

14. thiazole phosphate synthesis
   ATP + L-cysteine + 1-deoxy-D-xylulose 5-phosphate + L-tyrosine -> 4-Hydroxy-benzyl alcohol + 4-Methyl-5-(2-phosphoethyl)-thiazole + L-alanine + AMP + CO2 + H2O + H+ + Diphosphate  (cytosol)
   Genes: 386585.9.peg.5137 and 386585.9.peg.5138 and 386585.9.peg.5139 and 386585.9.peg.5140

Subsystem: Thiamine metabolism